Nitrogen Metabolism in Saccharomyces cerevisiae S288C
Subsystem of Model Exported from COBRA Toolbox (rangel10/tesis-repo), a genome-scale metabolic model of Saccharomyces cerevisiae S288C. It holds 3 reactions and 4 genes.

reaction | equation | compartment | EC | gene rule | PMID
Nitrilase | 2 H2O + Indole 3 acetonitrile -> Indole 3 acetate + Ammonium | cytoplasm | 3.5.5.1 | NIT1 or NIT3 or NIT2 | -
Urea carboxylase | ATP + Bicarbonate + Urea <-> ADP + Allophanate + H+ + Phosphate | cytoplasm | 6.3.4.6 | DUR12 | -
Allophanate hydrolase | Allophanate + H2O + 3 H+ -> 2 CO2 + 2 Ammonium | cytoplasm | 3.5.1.54 | DUR12 | -